One subsystem of YL58 (AGStecher/OMM12-Resource), a genome-scale metabolic model of Blautia producta: 6 reactions and 1 gene.

- ATP + CoA + 4-Coumarate → PPi + H+ + AMP + 4-Coumaroyl-CoA in the cytosol. 4-Coumarate:CoA ligase (AMP-forming) (EC 6.2.1.12), encoded by QQQ94150_1.
- ATP + CoA + Caffeate → PPi + H+ + AMP + Caffeoyl-CoA in the cytosol. Caffeate:CoA ligase (AMP-forming) (EC 6.2.1.12), encoded by QQQ94150_1.
- ATP + CoA + Ferulate → PPi + H+ + AMP + Feruloyl-CoA in the cytosol. Ferulate:CoA ligase (AMP-forming) (EC 6.2.1.34), encoded by QQQ94150_1.
- ATP + CoA + Sinapate → PPi + H+ + AMP + Sinapoyl-CoA in the cytosol. Sinapate:CoA ligase (AMP-forming) (EC 6.2.1.12), encoded by QQQ94150_1.
- ATP + CoA + (E)-Cinnamate → PPi + H+ + AMP + Cinnamoyl-CoA in the cytosol. trans-Cinnamate:CoA ligase (AMP-forming) (EC 6.2.1.12), encoded by QQQ94150_1.
- ATP + CoA + 5-Hydroxyferulate → PPi + AMP + 5-Hydroxyferuloyl-CoA in the cytosol. 4-coumarate:CoA ligase (AMP-forming) (EC 6.2.1.12), encoded by QQQ94150_1.

Subsystem: phenylpropanoid biosynthesis